699037.5 (emmamglass/PATHGENN), a genome-scale metabolic model of Clostridioides difficile M68: subsystems with one or two reactions
The model file names no subsystems; reactions are grouped by the subsystem or pathway that their identifiers have in BiGG, VMH, KEGG or MetaCyc, so a group may be only a fragment of its pathway.
Gene identifiers with a prefix, such as cdf:CD630_16650, appear to be sequence matches in KEGG and can belong to other species.

superpathway of seleno-compound metabolism
1. O3-Acetyl-L-serine acetate-lyase (adding hydrogen sulfide) (rxn35480_c), EC 2.5.1.47
   O-Acetyl-L-serine + Selenide <=> Selenocysteine + Acetate  (cytosol)
   Genes: cdf:CD630_16650 or cdf:CD630_15940 or pfla:Pflav_073950

Ether lipid metabolism
1. R07385 (rxn33140_c), EC 3.1.4.4
   Plasmenylethanolamine + H2O <=> 2-Acyl-1-(1-alkenyl)-sn-glycero-3-phosphate + H+ + Aminoethanol  (cytosol)
   Genes: dex:HWD60_04795

N-Glycan biosynthesis
1. GDPmannose:dolichyl-phosphate O-beta-D-mannosyltransferase (rxn05918_c), EC 2.4.1.83
   GDP-mannose + Dolichyl phosphate + H+ <=> Dolichyl phosphate D-mannose + GDP  (cytosol)
   Genes: hals:D7D81_14135 or clg:Calag_0379

Biosynthesis of ansamycins
1. 1-deoxy-1-imino-D-erythrose 4-phosphate synthase (rxn38499_c), EC 2.2.1.1
   Aminofructose 6-phosphate + ribose-5-phosphate <=> Iminoerythrose 4-phosphate + Sedoheptulose7-phosphate  (cytosol)
   Genes: cdf:CD630_23220 or cdf:CD630_23210 or rfa:A3L23_04943 or cdf:CD630_34600 or cdf:CD630_34590 or apv:Apar_0129

Carbon fixation in photosynthetic organisms
1. Transketolase, Putative (rxn31366_c), EC 2.2.1.1
   D-fructose-6-phosphate + Glyceraldehyde3-phosphate <=> D-Erythrose4-phosphate + D-Xylulose5-phosphate  (cytosol)
   Genes: cdf:CD630_23220 or cdf:CD630_23210 or rfa:A3L23_04943 or cdf:CD630_34600 or cdf:CD630_34590 or apv:Apar_0129
2. Sedoheptulose 1,7-Bisphosphate D-Glyceraldehyde-3-Phosphate-Lyase (rxn31868_c), EC 4.1.2.-, 4.1.2.13
   Glycerone-phosphate + D-Erythrose4-phosphate <=> Sedoheptulose 1,7-bisphosphate  (cytosol)
   Genes: cdc:CD196_0388 or cdf:CD630_31350

Phosphonate and phosphinate metabolism
1. (2-Aminoethyl)phosphonate:pyruvate aminotransferase (rxn02900_c), EC 2.6.1.37
   Ciliatine + Pyruvate <=> Phosphonoacetaldehyde + L-Alanine  (cytosol)
   Genes: cdf:CD630_07400
2. 2-Phosphonoacetaldehyde phosphonohydrolase (rxn00537_c), EC 3.11.1.1
   Phosphonoacetaldehyde + H2O => Phosphate + H+ + Acetaldehyde  (cytosol)
   Genes: cdc:CD196_2693

molybdenum cofactor biosynthesis
1. ATP:molybdopterin adenylyltransferase (rxn16574_c), EC 2.7.7.75
   Molybdopterin + ATP <=> 5'-O-{[({[(5aR,8R,9aR)-2-amino-4-oxo-6-sulfanyl-7-sulfido-3,5,5a,8,9a,10-hexahydro-4H-pyrano[3,2-g]pteridin-8-yl]methoxy}phosphinato)oxy]phosphinato}adenosine + PPi  (cytosol)
   Genes: pdc:CDIF630_01900 or psub:Pelsub_P1356
2. Adenylyl-Molybdopterin:Molybdate Molybdate Transferase (Amp-Forming) (rxn16583_c), EC 2.10.1.1
   Molybdate + H+ + 5'-O-{[({[(5aR,8R,9aR)-2-amino-4-oxo-6-sulfanyl-7-sulfido-3,5,5a,8,9a,10-hexahydro-4H-pyrano[3,2-g]pteridin-8-yl]methoxy}phosphinato)oxy]phosphinato}adenosine <=> Mo-molybdopterin + H2O + AMP  (cytosol)
   Genes: vsa:VSAL_I1397 or cdf:CD630_10810 or dde:Dde_3228 or lxl:KDY119_02433 or iva:Isova_2221 or aai:AARI_04680

lactose degradation II
1. 3-Ketolactose Hydrolase (rxn38162_c), EC 3.2.1.23
   3-Ketolactose + H2O <=> 3-Keto-beta-D-galactose + beta-D-Glucose  (cytosol)
   Genes: mbas:ALGA_0699

superpathway of (Kdo)2-lipid A biosynthesis
1. D-Arabinose-5-Phosphate Aldose-Ketose-Isomerase (rxn32044_c), EC 5.3.1.13
   D-Ribulose5-phosphate <=> D-Arabinose5-phosphate  (cytosol)
   Genes: ncb:C0V82_16690 or pdc:CDIF630_03951 or pdc:CDIF630_03312

pyruvate fermentation to acetate and lactate I
1. Pyruvate Dehydrogenase (rxn30418_c), EC 1.2.1.-, 1.2.1.M10, 1.2.4.1
   NAD + CoA + Pyruvate <=> NADH + CO2 + Acetyl-CoA  (cytosol)
   Genes: cdc:CD196_0040 or scp:HMPREF0833_10513 or cdf:CD630_07230 or cdf:CD630_00380 or lgo:JCM16774_1759

superpathway of cytosolic glycolysis (plants), pyruvate dehydrogenase and TCA cycle
1. 2-Oxoglutarate dehydrogenase complex (rxn17745_c), EC 1.2.1.M9, 1.2.4.2, 1.8.1.4
   NAD + CoA + 2-Oxoglutarate <=> Succinyl-CoA + NADH + CO2  (cytosol)
   Genes: cdc:CD196_0040 or cdf:CD630_07230

Butirosin and neomycin biosynthesis
1. FMNH2:NAD+ oxidoreductase (rxn03974_c), EC 1.5.1.-, 1.5.1.29, 1.5.1.39
   FMNH2 + NAD <=> FMN + NADH + H+  (cytosol)
   Genes: bay:RBAM_004110 or fpa:FPR_06350
2. FMN reductase (rxn13939_c), EC 1.5.1.-, 1.5.1.29, 1.5.1.38
   NADPH + FMN + H+ <=> NADP + FMNH2  (cytosol)
   Genes: bay:RBAM_004110 or fpa:FPR_06350 or vne:CFK40_14795

acetyl-CoA fermentation to butanoate II
1. (S)-3-Hydroxybutanoyl-CoA:NADP+ oxidoreductase (rxn03861_c), EC 1.1.1.157, 1.1.1.36
   3-Hydroxybutanoyl-CoA + NADP <=> NADPH + H+ + Acetoacetyl-CoA  (cytosol)
   Genes: cdf:CD630_10580

Caprolactam degradation
1. N-cyclohexylformamide hydro-lyase (rxn04023_c), EC 4.2.1.103
   N-Cyclohexylformamide + H+ <=> Cyclohexyl isocyanide + H2O  (cytosol)
   Genes: mey:TM49_15320 or atp:ATR_0560
2. epsilon-Caprolactone lactonohydrolase (rxn02663_c), EC 3.1.1.-, 3.1.1.17
   2-Oxepanone + H2O => 6-Hydroxyhexanoate + H+  (cytosol)
   Genes: kphy:AOZ06_24390 or lmoi:VV02_16325

Steroid hormone biosynthesis
1. Estrone 3-sulfate sulfohydrolase (rxn02798_c), EC 3.1.6.1, 3.1.6.2
   Estrone 3-sulfate + H2O => Estrone + Sulfate + H+  (cytosol)
   Genes: vir:X953_15095

Biosynthesis of vancomycin group antibiotics
1. rxn04482 (rxn04482_c)
   (S)-4-Hydroxymandelate + FMN <=> 4-Hydroxybenzoylformate + FMNH2  (cytosol)
   Genes: cdc:CD196_2228 or pdc:CDIF630_01416

Fatty acid elongation
1. Acetyl-Coa C-Acyltransferase, Putative / 3-Ketoacyl-Coa Thiolase, Putative (rxn19980_c), EC 2.3.1.16, 2.3.1.9
   Acetyl-CoA + Butyryl-CoA <=> 3-Oxohexanoyl-CoA + CoA  (cytosol)
   Genes: cdf:CD630_10590 or cdc:CD196_2517 or cdf:CD630_29700
2. Palmitoyl-Coa Deacylase (rxn20503_c), EC 3.1.2.2, 3.1.2.22
   H2O + Palmitoyl-CoA => CoA + H+ + Palmitate  (cytosol)
   Genes: rst:ATY39_10555 or hhy:Halhy_3688

Biosynthesis of 12-, 14- and 16-membered macrolides
1. Dtdp-L-Mycarose:Demethyllactenocin 4'-O-Alpha-Mycarosyltransferase (rxn04313_c), EC 2.4.1.-
   dTDP-L-mycarose + Demethyllactenocin <=> Demethylmacrocin + dTDP  (cytosol)
   Genes: ag:AAD41824

trehalose degradation I (low osmolarity)
1. R06113 (rxn15074_c), EC 3.2.1.122, 3.2.1.93
   H2O + Trehalose 6-phosphate <=> beta-D-Glucose + beta-D-Glucose 6-phosphate  (cytosol)
   Genes: cdf:CD630_25090 or elp:P12B_c3817 or cdf:CD630_30600 or cdf:CD630_13380 or cdf:CD630_08640 or cdf:CD630_30910

Naphthalene degradation
1. Alcohol:Nad+ Oxidoreductase (rxn31891_c), EC 1.1.1.1
   (2-Naphthyl)methanol + NAD <=> 2-Naphthaldehyde + NADH + H+  (cytosol)
   Genes: pdc:CDIF630_03250 or pdc:CDIF630_03291 or cdf:CD630_03340 or toc:Toce_0214
2. 1-Hydroxymethylnaphthalene:Nad+ Oxidoreductase (rxn04726_c), EC 1.1.1.1
   1-Naphthalenemethanol + NAD <=> 1-Naphthaldehyde + NADH + H+  (cytosol)
   Genes: pdc:CDIF630_03250 or pdc:CDIF630_03291 or cdf:CD630_03340 or toc:Toce_0214

cyanate degradation
1. Carbonic acid hydro-lyase (rxn37640_c), EC 4.2.1.1
   H+ + H2CO3 <=> H2O + CO2  (cytosol)
   Genes: aza:AZKH_0511 or cdf:CD630_22130

Arachidonic acid metabolism
1. Glutathione: 15-HPETE oxidoreductase (rxn04841_c), EC 1.11.1.9
   15(S)-HPETE + 2 GSH => 15(S)-HETE + H2O + Oxidized glutathione  (cytosol)
   Genes: hyh:D3Y59_01250
2. Glutathione: 5-HPETE oxidoreductase (rxn04840_c), EC 1.11.1.9
   5(S)-HPETE + 2 GSH => 5-HETE + H2O + Oxidized glutathione  (cytosol)
   Genes: hyh:D3Y59_01250

Carotenoid biosynthesis
1. Lycopene Beta-Cyclase (rxn26505_c), EC 5.5.1.19
   Lycopene => gamma-Carotene  (cytosol)
   Genes: ava:Ava_4521

S-methyl-5'-thioadenosine degradation III
1. S-Methyl-5'-Thioadenosine Amidohydrolase (rxn16503_c), EC 3.5.4.31
   H2O + H+ + 5-Methylthioadenosine <=> 5'-Deoxy-5'-methylthioinosine + NH3  (cytosol)
   Genes: cdf:CD630_20820 or cdf:CD630_27050 or barc:AOA65_0527 or cdf:CD630_20890 or abao:BEQ56_08585

glycerol degradation V
1. Phosphoenolpyruvate:glycerone phosphotransferase (rxn00745_c), EC 2.7.1.121
   Glycerone + Phosphoenolpyruvate => Pyruvate + Glycerone-phosphate  (cytosol)
   Genes: aua:M673_19535 or alf:CFBP5473_16445 or mant:BHD05_11420

Inositol phosphate metabolism
1. scyllo-inositol:NADP+ oxidoreductase (rxn16801_c), EC 1.1.1.-, 1.1.1.371
   scyllo-Inositol + NADP <=> 2-Inosose + NADPH + H+  (cytosol)
   Genes: lmn:LM5578_2362 or cdc:CD196_2699
2. D-Chiro-Inositol:Nad+ Oxidoreductase (rxn16798_c), EC 1.1.1.18, 1.1.1.369
   (+)-chiro-inositol + NAD <=> (2R,3R,4S,5S,6R)-2,3,4,5,6-pentahydroxycyclohexanone + NADH + H+  (cytosol)
   Genes: phy:AJ81_08215

Aminoacyl-tRNA biosynthesis
1. Glu-Trna(Gln):L-Glutamine Amido-Ligase(Adp-Forming) (rxn10534_c), EC 6.3.5.7
   Glu-tRNA(Gln) + H2O + ATP + L-Glutamine <=> Gln-tRNA(Gln) + ADP + Phosphate + L-Glutamate + H+  (cytosol)
   Genes: meth:MBMB1_0186

Tropane, piperidine and pyridine alkaloid biosynthesis
1. (E)-cinnamoyl-CoA:(R)-phenyllactate CoA-transferase (rxn07603_c), EC 2.8.3.17
   (E)-Cinnamoyl-CoA + PLCT <=> (R)-Phenyllactyl-CoA + H+ + (E)-Cinnamate  (cytosol)
   Genes: piv:NCTC13079_00074 or cby:CLM_3725

enterobacterial common antigen biosynthesis
1. Udp-N-Acetyl-D-Glucosamine:Undecaprenyl-Phosphate N-Acetyl-D-Glucosamine Phosphotransferase (rxn08040_c), EC 2.7.8.33
   UDP-N-acetylglucosamine + Undecaprenylphosphate <=> Undecaprenyl diphospho N-acetyl-glucosamine + UMP  (cytosol)
   Genes: pdc:CDIF630_01367

Synthesis and degradation of ketone bodies
1. 3-Hydroxybutanoate:Nad+ Oxidoreductase, Glyoxysome (rxn34633_c), EC 1.1.1.30
   (R)-3-Hydroxybutanoate + NAD <=> NADH + H+ + Acetoacetate  (cytosol)
   Genes: cdf:CD630_26790

Xylene degradation
1. 2-Hydroxy-5-methyl-cis,cis-muconic-semialdehyde formylhydrolase (rxn04096_c), EC 3.7.1.9
   2-Hydroxy-5-methyl-cis,cis-muconic semialdehyde + H2O => 2-Hydroxy-cis-hex-2,4-dienoate + Formate + H+  (cytosol)
   Genes: pnp:IJ22_48610

Steroid degradation
1. Androsta-1,4-Diene-3,17-Dione,Nadh:Oxygen Oxidoreductase (9Alpha-Hydroxylating) (rxn16701_c), EC 1.14.13.142
   1,4-Androstadiene-3,17-dione + NADH + O2 + H+ => 9alpha-Hydroxyandrosta-1,4-diene-3,17-dione + H2O + NAD  (cytosol)
   Genes: gmr:GmarT_59890

Metabolism of xenobiotics by cytochrome P450
1. Trichloroethanol:NAD+ oxidoreductase (rxn32682_c), EC 1.1.1.1
   Chloral hydrate + NADH + H+ <=> Trichloroethanol + H2O + NAD  (cytosol)
   Genes: toc:Toce_0214

Retinol metabolism
1. Retinol Dehydrogenase (rxn32074_c), EC 1.1.1.1, 1.1.1.105
   Retinol + NAD <=> Retinal + NADH + H+  (cytosol)
   Genes: toc:Toce_0214

Biosynthesis of siderophore group nonribosomal peptides
1. Isochorismate pyruvate-hydrolase (rxn02177_c), EC 3.3.2.1
   Isochorismate + H2O <=> 2,3-Dihydroxy-2,3-dihydrobenzoate + Pyruvate  (cytosol)
   Genes: thp:BG95_01290

citrate lyase activation
1. Atp:3'-Dephospho-Coa 5-Triphosphoribosyltransferase (rxn09320_c), EC 2.4.2.52, 2.7.8.25
   ATP + Dephospho-CoA <=> 2'-(5''-triphosphoribosyl)-3'-dephospho-CoA + Adenine  (cytosol)
   Genes: auh:AWM75_07060

nylon-6 oligomer degradation
1. N-(6-Aminohexanoyl)-6-aminohexanoate amidohydrolase (rxn00044_c), EC 3.5.1.46
   N-(6-Aminohexanoyl)-6-aminohexanoate + H2O <=> 2 Epsilcapramine  (cytosol)
   Genes: arr:ARUE_c40930

rubber biosynthesis
1. Farnesyl Diphosphate:Isopentenyl Diphosphate Farnesyl Cistransferase (rxn03843_c), EC 2.5.1.-
   Isopentenyldiphosphate + Farnesyldiphosphate => trans,trans,cis-Geranylgeranyl diphosphate + PPi + H+  (cytosol)

iron reduction and absorption
1. RXN-9458.ce (rxn25583_c)
   2 Fe2+ [extracellular] => 2 Fe2+ [cytosol]

vanillin biosynthesis I
1. RXN-8871 (rxn25201_c), EC 3.5.1.-
   H2O + 4-Coumarate => Acetate + p-Hydroxybenzaldehyde  (cytosol)

poly(ribitol phosphate) wall teichoic acid biosynthesis I (B. subtilis)
1. Udp-N-Acetyl-D-Mannosamine:N-Acetyl-Beta-D-Glucosaminyldiphosphoundecaprenol Beta-1,4-N-Acetylmannosaminyltransferase (rxn03852_c), EC 2.4.1.187
   Undecaprenyl diphospho N-acetyl-glucosamine + UDP-N-acetyl-D-mannosamine => N-Acetyl-beta-D-mannosaminyl-1,4-N-acetyl-D- glucosaminyldiphosphoundecaprenol + UDP  (cytosol)

L-lysine biosynthesis I
1. L-Aspartate-4-Semialdehyde Hydro-Lyase (Adding Pyruvate And Cyclizing) (rxn01644_c), EC 4.2.1.52
   Pyruvate + L-Aspartate4-semialdehyde => Dihydrodipicolinate + 2 H2O + H+  (cytosol)

C4 photosynthetic carbon assimilation cycle, NAD-ME type
1. L-aspartate transport via diffusion (extracellular to periplasm) (rxn08170_c)
   L-Aspartate [extracellular] => L-Aspartate [cytosol]